# Metabolic pathways - Sulfitobacter faviae (part 7 of 8)
KEGG pathway sfav01100
Organism: Sulfitobacter faviae (Prokaryotes > Bacteria > Alphaproteobacteria > Sulfitobacter)
The steps and any description are KEGG's general ones. This genome's genes are matched to them by orthology.

[Further reactions]
- 2-Oxobutanoate <=> 2-(alpha-Hydroxypropyl)thiamine diphosphate. 2-Oxobutanoate + Thiamin diphosphate <=> 2-(alpha-Hydroxypropyl)thiamine diphosphate + CO2 (R10996, EC 1.2.4.4). Catalysed by 2-oxoisovalerate dehydrogenase E1 component: PL335_03650.
- 2-(alpha-Hydroxypropyl)thiamine diphosphate <=> Enzyme N6-(S-propyldihydrolipoyl)lysine. 2-(alpha-Hydroxypropyl)thiamine diphosphate + Enzyme N6-(lipoyl)lysine <=> Enzyme N6-(S-propyldihydrolipoyl)lysine + Thiamin diphosphate (R10997, EC 1.2.4.4). Catalysed by 2-oxoisovalerate dehydrogenase E1 component: PL335_03650.
- (S)-3-Methyl-2-oxopentanoic acid <=> [Dihydrolipoyllysine-residue (2-methylpropanoyl)transferase] S-(2-methylbutanoyl)dihydrolipoyllysine. (S)-3-Methyl-2-oxopentanoic acid + Enzyme N6-(lipoyl)lysine <=> [Dihydrolipoyllysine-residue (2-methylpropanoyl)transferase] S-(2-methylbutanoyl)dihydrolipoyllysine + CO2 (R04225, EC 1.2.4.4). Catalysed by 2-oxoisovalerate dehydrogenase E1 component: PL335_03650.
- alpha-D-Glucose <=> D-Fructose (R00878, EC 5.3.1.5). Catalysed by xylose isomerase: xylA (PL335_15910).
- D-Fructose <=> D-Fructose 6-phosphate. ATP + D-Fructose <=> ADP + D-Fructose 6-phosphate (R00760, EC 2.7.1.4). Catalysed by fructokinase: PL335_13335.
- D-Fructose 1-phosphate <=> Glycerone phosphate. D-Fructose 1-phosphate <=> Glycerone phosphate + D-Glyceraldehyde (R02568, EC 4.1.2.13). Catalysed by fructose-bisphosphate aldolase, class I: PL335_08095.
- D-Mannose <=> D-Mannose 6-phosphate. Protein N(pi)-phospho-L-histidine + D-Mannose <=> Protein histidine + D-Mannose 6-phosphate (R02630, EC 2.7.1.191). Catalysed by mannose PTS system EIIA component: PL335_14130.
- beta-D-Glucose <=> beta-D-Glucose 6-phosphate. ATP + beta-D-Glucose <=> ADP + beta-D-Glucose 6-phosphate (R01600, EC 2.7.1.2). Catalysed by glucokinase: PL335_11210.
- CTP <=> CMP. CTP + H2O <=> CMP + Diphosphate (R00515, EC 3.6.1.9, 3.6.1.-). Catalysed by nucleoside triphosphate diphosphatase: mazG; nucleoside triphosphate pyrophosphatase: PL335_00375, PL335_10835.
- CMP <=> Cytidine. CMP + H2O <=> Cytidine + Orthophosphate (R00511, EC 3.1.3.5). Catalysed by 5'/3'-nucleotidase: surE; 5'-nucleotidase / UDP-sugar diphosphatase: PL335_03625.
- Cytidine <=> Uridine. Cytidine + H2O <=> Uridine + Ammonia (R01878, EC 3.5.4.5). Catalysed by cytidine deaminase: PL335_03500.
- Uracil <=> Cytosine. Cytosine + H2O <=> Uracil + Ammonia (R00974, EC 3.5.4.1). Catalysed by cytosine/creatinine deaminase: PL335_11990.
- Uracil <=> Pseudouridine 5'-phosphate. Uracil + D-Ribose 5-phosphate <=> Pseudouridine 5'-phosphate + H2O (R01055, EC 4.2.1.70). Catalysed by pseudouridylate synthase: PL335_07130.
- CDP <=> CMP. ATP + CMP <=> ADP + CDP (R00512, EC 2.7.4.25). Catalysed by CMP/dCMP kinase: PL335_11065.
- dCTP <=> dUTP. dCTP + H2O <=> dUTP + Ammonia (R02325, EC 3.5.4.13). Catalysed by dCTP deaminase: PL335_08480.
- dUDP <=> dUMP. ATP + dUMP <=> ADP + dUDP (R02098, EC 2.7.4.9). Catalysed by dTMP kinase: tmk.
- D-Lysine <=> 6-Amino-2-oxohexanoate. D-Lysine + 2-Oxo acid <=> 6-Amino-2-oxohexanoate + D-Amino acid (R02851, EC 2.6.1.21). Catalysed by D-alanine transaminase: PL335_14625.
- Cadaverine <=> 5-Aminopentanal. Cadaverine + H2O + Oxygen <=> 5-Aminopentanal + Ammonia + Hydrogen peroxide (R06740, EC 1.4.3.21). Catalysed by primary-amine oxidase: PL335_11445.
- L-Serine <=> Dehydroalanine. L-Serine <=> Dehydroalanine + H2O (R00590, EC 4.3.1.17). Catalysed by L-serine dehydratase: PL335_04990.
- L-Serine <=> 5,10-Methylenetetrahydromethanopterin. L-Serine + 5,6,7,8-Tetrahydromethanopterin <=> 5,10-Methylenetetrahydromethanopterin + Glycine + H2O (R09099, EC 2.1.2.1). Catalysed by glycine hydroxymethyltransferase: PL335_03460.
- N-Acetyl-D-glucosamine <=> N-Acetyl-alpha-D-glucosamine 1-phosphate. N-Acetyl-D-glucosamine + ATP <=> N-Acetyl-alpha-D-glucosamine 1-phosphate + ADP (R08968, EC 2.7.1.162, 2.7.1.-). Catalysed by N-acetylmuramate 1-kinase: PL335_00455.
- Chitobiose <=> N-Acetyl-D-glucosamine. Chitobiose + H2O <=> 2 N-Acetyl-D-glucosamine (R00022, EC 3.2.1.52). Catalysed by beta-N-acetylhexosaminidase: nagZ (PL335_08495).
- Uroporphyrinogen I <=> Coproporphyrinogen I. Uroporphyrinogen I <=> Coproporphyrinogen I + 4 CO2 (R04972, EC 4.1.1.37). Catalysed by uroporphyrinogen decarboxylase: hemE.
- Heme <=> Heme O. Heme + H2O + trans,trans-Farnesyl diphosphate <=> Heme O + Diphosphate (R07411, EC 2.5.1.141). Catalysed by heme o synthase: cyoE (PL335_03960).
- Heme O <=> Heme A. Heme O + H2O + 2 Acceptor <=> Heme A + 2 Reduced acceptor (R07412, EC 1.17.99.9). Catalysed by heme a synthase: PL335_07160.
- Hydroxyproline <=> L-1-Pyrroline-3-hydroxy-5-carboxylate. Hydroxyproline + NAD+ <=> L-1-Pyrroline-3-hydroxy-5-carboxylate + NADH + H+ (R03291, EC 1.5.1.2). Catalysed by pyrroline-5-carboxylate reductase: proC.
- Hydroxyproline <=> L-1-Pyrroline-3-hydroxy-5-carboxylate. Hydroxyproline + NADP+ <=> L-1-Pyrroline-3-hydroxy-5-carboxylate + NADPH + H+ (R03293, EC 1.5.1.2). Catalysed by pyrroline-5-carboxylate reductase: proC.
- alpha-D-Ribose 1-phosphate <=> D-Ribose 5-phosphate (R01057, EC 5.4.2.2, 5.4.2.7). Catalysed by phosphopentomutase: PL335_03510; phosphomannomutase / phosphoglucomutase: PL335_11015.
- UMP <=> UTP. UTP + H2O <=> UMP + Diphosphate (R00662, EC 3.6.1.9, 3.6.1.-). Catalysed by nucleoside triphosphate diphosphatase: mazG; nucleoside triphosphate pyrophosphatase: PL335_00375, PL335_10835.
- UMP <=> Uridine. UMP + H2O <=> Uridine + Orthophosphate (R00963, EC 3.1.3.5). Catalysed by 5'/3'-nucleotidase: surE; 5'-nucleotidase / UDP-sugar diphosphatase: PL335_03625.
- UMP <=> Uracil. UMP + Diphosphate <=> Uracil + 5-Phospho-alpha-D-ribose 1-diphosphate (R00966, EC 2.4.2.9). Catalysed by uracil phosphoribosyltransferase: upp (PL335_03515).
- Thiamin diphosphate <=> Thiamin triphosphate. Thiamin diphosphate + ADP <=> Thiamin triphosphate + AMP (R11319, EC 2.7.4.3). Catalysed by adenylate kinase: PL335_02535.
- Inositol 1-phosphate <=> myo-Inositol. Inositol 1-phosphate + H2O <=> myo-Inositol + Orthophosphate (R01185, EC 3.1.3.25). Catalysed by myo-inositol-1(or 4)-monophosphatase: PL335_01770, PL335_10320.
- 2-Polyprenyl-6-methoxyphenol <=> 2-Polyprenyl-6-methoxy-1,4-benzoquinone. 2-Polyprenyl-6-methoxyphenol + Oxygen <=> 2-Polyprenyl-6-methoxy-1,4-benzoquinone + H2O (R08773, EC 1.14.13.-). Catalysed by 2-octaprenyl-6-methoxyphenol hydroxylase: PL335_01875, PL335_05185.
- 2-Polyprenyl-6-methoxy-1,4-benzoquinone <=> 2-Polyprenyl-3-methyl-6-methoxy-1,4-benzoquinone. 2-Polyprenyl-6-methoxy-1,4-benzoquinone + S-Adenosyl-L-methionine <=> 2-Polyprenyl-3-methyl-6-methoxy-1,4-benzoquinone + S-Adenosyl-L-homocysteine (R08774). Catalysed by demethylmenaquinone methyltransferase / 2-methoxy-6-polyprenyl-1,4-benzoquinol methylase: ubiE.
- Links Ubiquinol and Ubiquinone. 2 Ubiquinol + Oxygen + 4 H+ <=> 2 Ubiquinone + 2 H2O + 4 H+ (R11325, EC 7.1.1.7). Catalysed by cytochrome bd ubiquinol oxidase subunit I: PL335_02855; cytochrome bd ubiquinol oxidase subunit II: cydB (PL335_02860).
- Carboxynorspermidine <=> Norspermidine. Carboxynorspermidine <=> Norspermidine + CO2 (R09082, EC 4.1.1.96). Catalysed by carboxynorspermidine decarboxylase: PL335_03480.
- meso-2,6-Diaminoheptanedioate <=> UDP-N-acetylmuramoyl-L-alanyl-gamma-D-glutamyl-meso-2,6-diaminopimelate. ATP + UDP-N-acetylmuramoyl-L-alanyl-D-glutamate + meso-2,6-Diaminoheptanedioate <=> ADP + Orthophosphate + UDP-N-acetylmuramoyl-L-alanyl-gamma-D-glutamyl-meso-2,6-diaminopimelate (R02788, EC 6.3.2.13). Catalysed by UDP-N-acetylmuramoyl-L-alanyl-D-glutamate--2,6-diaminopimelate ligase: PL335_05280.
- UDP-N-acetylmuramoyl-L-alanyl-gamma-D-glutamyl-meso-2,6-diaminopimelate <=> UDP-N-acetylmuramoyl-L-alanyl-D-glutamyl-6-carboxy-L-lysyl-D-alanyl-D-alanine. ATP + UDP-N-acetylmuramoyl-L-alanyl-gamma-D-glutamyl-meso-2,6-diaminopimelate + D-Alanyl-D-alanine <=> ADP + Orthophosphate + UDP-N-acetylmuramoyl-L-alanyl-D-glutamyl-6-carboxy-L-lysyl-D-alanyl-D-alanine (R04617, EC 6.3.2.10). Catalysed by UDP-N-acetylmuramoyl-tripeptide--D-alanyl-D-alanine ligase: murF (PL335_05285).
- UDP-N-acetylmuramoyl-L-alanyl-D-glutamyl-6-carboxy-L-lysyl-D-alanyl-D-alanine <=> Undecaprenyl-diphospho-N-acetylmuramoyl-L-alanyl-D-glutamyl-meso-2,6-diaminopimeloyl-D-alanyl-D-alanine. UDP-N-acetylmuramoyl-L-alanyl-D-glutamyl-6-carboxy-L-lysyl-D-alanyl-D-alanine + di-trans,poly-cis-Undecaprenyl phosphate <=> UMP + Undecaprenyl-diphospho-N-acetylmuramoyl-L-alanyl-D-glutamyl-meso-2,6-diaminopimeloyl-D-alanyl-D-alanine (R05630, EC 2.7.8.13). Catalysed by phospho-N-acetylmuramoyl-pentapeptide-transferase: mraY (PL335_05290).
- Undecaprenyl-diphospho-N-acetylmuramoyl-L-alanyl-D-glutamyl-meso-2,6-diaminopimeloyl-D-alanyl-D-alanine <=> Undecaprenyl-diphospho-N-acetylmuramoyl-(N-acetylglucosamine)-L-alanyl-D-glutamyl-meso-2,6-diaminopimeloyl-D-alanyl-D-alanine. Undecaprenyl-diphospho-N-acetylmuramoyl-L-alanyl-D-glutamyl-meso-2,6-diaminopimeloyl-D-alanyl-D-alanine + UDP-N-acetyl-alpha-D-glucosamine <=> Undecaprenyl-diphospho-N-acetylmuramoyl-(N-acetylglucosamine)-L-alanyl-D-glutamyl-meso-2,6-diaminopimeloyl-D-alanyl-D-alanine + UDP (R05032, EC 2.4.1.227). Catalysed by UDP-N-acetylglucosamine--N-acetylmuramyl-(pentapeptide) pyrophosphoryl-undecaprenol N-acetylglucosamine transferase: PL335_05320.
- UDP-glucose <=> D-Glucose 1-phosphate. UDP-glucose + H2O <=> UMP + D-Glucose 1-phosphate (R00287, EC 3.6.1.9). Catalysed by nucleoside triphosphate diphosphatase: mazG.
- UDP-glucose <=> alpha,alpha'-Trehalose 6-phosphate. UDP-glucose + alpha-D-Glucose 6-phosphate <=> UDP + alpha,alpha'-Trehalose 6-phosphate (R02737, EC 2.4.1.15). Catalysed by trehalose 6-phosphate synthase: PL335_16165.
- alpha,alpha'-Trehalose 6-phosphate <=> alpha,alpha-Trehalose. alpha,alpha'-Trehalose 6-phosphate + H2O <=> alpha,alpha-Trehalose + Orthophosphate (R02778, EC 3.1.3.12). Catalysed by trehalose 6-phosphate phosphatase: otsB (PL335_16180).
- D-Glucuronolactone <=> D-Glucarate. D-Glucuronolactone + NAD+ + 2 H2O <=> D-Glucarate + NADH + H+ (R02957, EC 1.2.1.3). Catalysed by aldehyde dehydrogenase (NAD+): PL335_02045, PL335_06570, PL335_16315.
- O-Succinyl-L-homoserine <=> 2-Oxobutanoate. O-Succinyl-L-homoserine + H2O <=> 2-Oxobutanoate + Succinate + Ammonia (R00999, EC 2.5.1.48). Catalysed by cystathionine gamma-synthase: PL335_09855.
- O-Succinyl-L-homoserine <=> L-Homocysteine. O-Succinyl-L-homoserine + Hydrogen sulfide <=> L-Homocysteine + Succinate (R01288, EC 2.5.1.48, 2.5.1.-). Catalysed by cystathionine gamma-synthase: PL335_09855; O-succinylhomoserine sulfhydrylase: metZ (PL335_05085).
- Indole-3-acetaldehyde <=> Indole-3-acetate. Indole-3-acetaldehyde + NAD+ + H2O <=> Indole-3-acetate + NADH + H+ (R02678, EC 1.2.1.3). Catalysed by aldehyde dehydrogenase (NAD+): PL335_02045, PL335_06570, PL335_16315.
- (Indol-3-yl)acetamide <=> Indole-3-acetate. (Indol-3-yl)acetamide + H2O <=> Indole-3-acetate + Ammonia (R03096, EC 3.5.1.4). Catalysed by amidase: PL335_06055, PL335_13455.
- (Indol-3-yl)acetamide <=> 3-Indoleacetonitrile. (Indol-3-yl)acetamide <=> 3-Indoleacetonitrile + H2O (R04020, EC 4.2.1.84). Catalysed by nitrile hydratase subunit alpha: nthA (PL335_04740); nitrile hydratase subunit beta: nthB (PL335_04745).
- Phenylacetyl-CoA <=> Phenylacetic acid. Phenylacetyl-CoA + H2O <=> Phenylacetic acid + CoA (R09840, EC 3.1.2.-). Catalysed by acyl-CoA thioesterase: paaI (PL335_01665).
- L-Formylkynurenine <=> Formylanthranilate. L-Formylkynurenine + H2O <=> Formylanthranilate + L-Alanine (R03936, EC 3.7.1.3). Catalysed by kynureninase: PL335_02795, kynU.
- Anthranilate <=> L-Kynurenine. L-Kynurenine + H2O <=> Anthranilate + L-Alanine (R00987, EC 3.7.1.3). Catalysed by kynureninase: PL335_02795, kynU.
- 3-Hydroxyanthranilate <=> Cinnavalininate. 2 3-Hydroxyanthranilate + 4 Oxygen <=> Cinnavalininate + 2 Superoxide + 2 Hydrogen peroxide + 2 H+ (R02670, EC 1.11.1.6). Catalysed by catalase: PL335_06940, PL335_16070.
- Nicotinate D-ribonucleotide <=> Nicotinate. Nicotinate D-ribonucleotide + Diphosphate + ADP + Orthophosphate <=> Nicotinate + 5-Phospho-alpha-D-ribose 1-diphosphate + ATP + H2O + H+ (R01724, EC 6.3.4.21). Catalysed by nicotinate phosphoribosyltransferase: pncB (PL335_15250).
- Nicotinate <=> Nicotinamide. Nicotinamide + H2O <=> Nicotinate + Ammonia (R01268, EC 3.5.1.19). Catalysed by nicotinamidase/pyrazinamidase: pncA (PL335_15255).
- Nicotinate D-ribonucleotide <=> Deamino-NAD+. Deamino-NAD+ + H2O <=> AMP + Nicotinate D-ribonucleotide (R03004, EC 3.6.1.22, 3.6.1.9). Catalysed by NAD+ diphosphatase: nudC (PL335_14430); nucleoside triphosphate diphosphatase: mazG.
- Nicotinate D-ribonucleotide <=> Nicotinate D-ribonucleoside. Nicotinate D-ribonucleotide + H2O <=> Nicotinate D-ribonucleoside + Orthophosphate (R03346, EC 3.1.3.5). Catalysed by 5'/3'-nucleotidase: surE; 5'-nucleotidase / UDP-sugar diphosphatase: PL335_03625.
- Nicotinate D-ribonucleoside <=> Nicotinate. Nicotinate D-ribonucleoside + Orthophosphate <=> Nicotinate + alpha-D-Ribose 1-phosphate + H+ (R02295, EC 2.4.2.1). Catalysed by purine-nucleoside phosphorylase: deoD.
- NAD+ <=> NADP+. ATP + NAD+ <=> ADP + NADP+ (R00104, EC 2.7.1.23). Catalysed by NAD+ kinase: PL335_03465.
- NAD+ <=> Nicotinamide. NAD+ + Histone N6-acetyl-L-lysine + H2O <=> Nicotinamide + Histone-L-lysine + O-Acetyl-ADP-ribose + H+ (R10633, EC 2.3.1.286). Catalysed by NAD-dependent protein deacetylase/lipoamidase: PL335_10855.
- NAD+ <=> Nicotinamide. NAD+ + Protein N6-acetyl-L-lysine + H2O <=> Nicotinamide + Protein lysine + O-Acetyl-ADP-ribose + H+ (R10634, EC 2.3.1.286). Catalysed by NAD-dependent protein deacetylase/lipoamidase: PL335_10855.
- NAD+ <=> NADP+. NADPH + NAD+ + H+ <=> NADP+ + NADH + H+ (R13176, EC 7.1.1.1). Catalysed by proton-translocating NAD(P)+ transhydrogenase subunit alpha: PL335_05495; proton-translocating NAD(P)+ transhydrogenase subunit beta: PL335_05500.
- dGDP <=> dGTP. dGTP + Pyruvate <=> dGDP + Phosphoenolpyruvate (R01858, EC 2.7.1.40). Catalysed by pyruvate kinase: pyk.
- dGDP <=> dGMP. ATP + dGMP <=> ADP + dGDP (R02090, EC 2.7.4.8). Catalysed by guanylate kinase: gmk.
- dCDP <=> dCMP. ATP + dCMP <=> ADP + dCDP (R01665, EC 2.7.4.25). Catalysed by CMP/dCMP kinase: PL335_11065.
- Links Enzyme N6-(lipoyl)lysine + 4-Methyl-2-oxopentanoate and [Dihydrolipoyllysine-residue (2-methylpropanoyl)transferase] S-(3-methylbutanoyl)dihydrolipoyllysine. 4-Methyl-2-oxopentanoate + Enzyme N6-(lipoyl)lysine <=> [Dihydrolipoyllysine-residue (2-methylpropanoyl)transferase] S-(3-methylbutanoyl)dihydrolipoyllysine + CO2 (R01702, EC 1.2.4.4). Catalysed by 2-oxoisovalerate dehydrogenase E1 component: PL335_03650.
- L-Alanine <=> Pyruvate. L-Alanine + NAD+ + H2O <=> Pyruvate + Ammonia + NADH + H+ (R00396, EC 1.4.1.1). Catalysed by alanine dehydrogenase: ald (PL335_14535).
- L-Alanine <=> D-Alanine (R00401, EC 5.1.1.1). Catalysed by alanine racemase: alr (PL335_08850).
- Formate <=> CO2. Formate + NAD+ <=> H+ + CO2 + NADH (R00519, EC 1.17.1.9). Catalysed by formate dehydrogenase major subunit: fdhF (PL335_02130), PL335_16470; formate dehydrogenase iron-sulfur subunit: fdh3B (PL335_16475); formate dehydrogenase subunit gamma: PL335_16480; formate dehydrogenase beta subunit: PL335_05060.
- 4-Guanidinobutanamide <=> 4-Guanidinobutanoate. 4-Guanidinobutanamide + H2O <=> 4-Guanidinobutanoate + Ammonia (R03180, EC 3.5.1.4). Catalysed by amidase: PL335_06055, PL335_13455.
- D-Arginine <=> 5-Guanidino-2-oxopentanoate. D-Arginine + 2-Oxo acid <=> 5-Guanidino-2-oxopentanoate + D-Amino acid (R02924, EC 2.6.1.21). Catalysed by D-alanine transaminase: PL335_14625.
- L-Arginine <=> 5-Guanidino-2-oxopentanoate. L-Arginine + Pyruvate <=> 5-Guanidino-2-oxopentanoate + L-Alanine (R08197, EC 2.6.1.84). Catalysed by arginine:pyruvate transaminase: PL335_08590.
- Indole <=> L-Tryptophan. L-Serine + Indole <=> L-Tryptophan + H2O (R00674, EC 4.2.1.20). Catalysed by tryptophan synthase alpha chain: trpA; tryptophan synthase beta chain: trpB.
- Pyridoxal phosphate <=> Pyridoxamine phosphate. Pyridoxamine phosphate + H2O + Oxygen <=> Pyridoxal phosphate + Ammonia + Hydrogen peroxide (R00277, EC 1.4.3.5). Catalysed by pyridoxamine 5'-phosphate oxidase: pdxH.
- O-Phospho-L-serine <=> L-Cysteine. O-Phospho-L-serine + Hydrogen sulfide <=> L-Cysteine + Orthophosphate (R07274, EC 2.5.1.47). Catalysed by cysteine synthase: PL335_07990.
- Thiamine <=> 5-(2-Hydroxyethyl)-4-methylthiazole + 4-Amino-5-hydroxymethyl-2-methylpyrimidine. Thiamine + H2O <=> 4-Amino-5-hydroxymethyl-2-methylpyrimidine + 5-(2-Hydroxyethyl)-4-methylthiazole + H+ (R02133, EC 3.5.99.2). Catalysed by thiaminase (transcriptional activator TenA): PL335_09700.
- 4-Amino-5-aminomethyl-2-methylpyrimidine <=> 4-Amino-5-hydroxymethyl-2-methylpyrimidine. 4-Amino-5-aminomethyl-2-methylpyrimidine + H2O <=> 4-Amino-5-hydroxymethyl-2-methylpyrimidine + Ammonia (R09993, EC 3.5.99.2). Catalysed by thiaminase (transcriptional activator TenA): PL335_09700.
- Tryptamine <=> Indole-3-acetaldehyde. Tryptamine + H2O + Oxygen <=> Indole-3-acetaldehyde + Ammonia + Hydrogen peroxide (R02173, EC 1.4.3.4). Catalysed by monoamine oxidase: PL335_12605, PL335_16750.
- Thymine <=> Thymidine. Thymidine + Orthophosphate <=> Thymine + 2-Deoxy-D-ribose 1-phosphate (R01570, EC 2.4.2.4). Catalysed by thymidine phosphorylase: PL335_03505.
- Thymidine <=> dTMP. ATP + Thymidine <=> ADP + dTMP (R01567, EC 2.7.1.21). Catalysed by thymidine kinase: PL335_03415.
- dTTP <=> dTMP. dTTP + H2O <=> dTMP + Diphosphate (R11323, EC 3.6.1.9, 3.6.1.-). Catalysed by nucleoside triphosphate diphosphatase: mazG; nucleoside triphosphate pyrophosphatase: PL335_00375, PL335_10835.
- Thymidine <=> dTMP. dTMP + H2O <=> Thymidine + Orthophosphate (R01569, EC 3.1.3.5, 3.1.3.89). Catalysed by 5'/3'-nucleotidase: surE; 5'-nucleotidase: PL335_00490; 5'-nucleotidase / UDP-sugar diphosphatase: PL335_03625.
- Pimeloyl-CoA <=> 6-Carboxyhex-2-enoyl-CoA. Pimeloyl-CoA + NAD+ <=> 6-Carboxyhex-2-enoyl-CoA + NADH + H+ (R05311, EC 1.3.1.62). Catalysed by pimeloyl-CoA dehydrogenase large subunit: PL335_13115; pimeloyl-CoA dehydrogenase small subunit: PL335_13110.
- 3-Hydroxypimeloyl-CoA <=> 3-Oxopimeloyl-CoA. 3-Hydroxypimeloyl-CoA + NAD+ <=> 3-Oxopimeloyl-CoA + NADH + H+ (R05305, EC 1.1.1.35). Catalysed by 3-hydroxyacyl-CoA dehydrogenase / enoyl-CoA hydratase / 3-hydroxybutyryl-CoA epimerase: PL335_03545; 3-hydroxyacyl-CoA dehydrogenase: PL335_13125.
- 3-Oxopimeloyl-CoA <=> Glutaryl-CoA. 3-Oxopimeloyl-CoA + CoA <=> Glutaryl-CoA + Acetyl-CoA (R05586, EC 2.3.1.16). Catalysed by acetyl-CoA acyltransferase: PL335_13120.
- Biotin <=> Biotinyl-5'-AMP. ATP + Biotin <=> Diphosphate + Biotinyl-5'-AMP (R01074, EC 6.3.4.15). Catalysed by BirA family transcriptional regulator, biotin operon repressor / biotin---[acetyl-CoA-carboxylase] ligase: PL335_05760.
- Biotinyl-5'-AMP <=> Holo-[carboxylase]. Biotinyl-5'-AMP + Apo-[carboxylase] <=> AMP + Holo-[carboxylase] (R05145, EC 6.3.4.15). Catalysed by BirA family transcriptional regulator, biotin operon repressor / biotin---[acetyl-CoA-carboxylase] ligase: PL335_05760.
- (S)-Allantoin <=> (R)(-)-Allantoin (R03925, EC 5.1.99.3). Catalysed by allantoin racemase: PL335_13470.
- (S)-Ureidoglycine <=> (S)-Ureidoglycolate. (S)-Ureidoglycine + H2O <=> (S)-Ureidoglycolate + Ammonia (R05554, EC 3.5.3.26). Catalysed by (S)-ureidoglycine aminohydrolase: PL335_07570, PL335_16900.
- (S)-Ureidoglycolate <=> Urea. (S)-Ureidoglycolate <=> Glyoxylate + Urea (R00776, EC 4.3.2.3). Catalysed by ureidoglycolate lyase: PL335_07580, PL335_16945.
- Urea <=> HCO3-. Urea + 2 H2O <=> HCO3- + 2 Ammonia (R13420, EC 3.5.1.5). Catalysed by urease subunit alpha: ureC (PL335_15685); urease subunit beta: PL335_15690; urease subunit gamma: PL335_15700.
- HCO3- <=> CO2. HCO3- + H+ <=> CO2 + H2O (R10092, EC 4.2.1.1). Catalysed by carbonic anhydrase: PL335_01690; carbonic anhydrase: PL335_07860.
- 4a-Hydroxytetrahydrobiopterin <=> Dihydrobiopterin. 4a-Hydroxytetrahydrobiopterin <=> Dihydrobiopterin + H2O (R04734, EC 4.2.1.96). Catalysed by 4a-hydroxytetrahydrobiopterin dehydratase: PL335_01535.
- Tetrahydrobiopterin <=> 7,8-Dihydrobiopterin. Tetrahydrobiopterin + NADP+ <=> 7,8-Dihydrobiopterin + NADPH + H+ (R11765, EC 1.5.1.3). Catalysed by dihydrofolate reductase: PL335_04580.
- L-Ornithine <=> L-Proline. L-Ornithine <=> L-Proline + Ammonia (R00671, EC 4.3.1.12). Catalysed by ornithine cyclodeaminase: PL335_06160.
- Tyramine <=> 4-Hydroxyphenylacetaldehyde. Tyramine + H2O + Oxygen <=> 4-Hydroxyphenylacetaldehyde + Ammonia + Hydrogen peroxide (R02382, EC 1.4.3.21, 1.4.3.4). Catalysed by monoamine oxidase: PL335_12605, PL335_16750; primary-amine oxidase: PL335_11445.
- 1,3-Diaminopropane <=> 3-Aminopropanal. 1,3-Diaminopropane + Oxygen + H2O <=> 3-Aminopropanal + Ammonia + Hydrogen peroxide (R03139, EC 1.4.3.21). Catalysed by primary-amine oxidase: PL335_11445.
- Reduced FMN <=> Dimethylbenzimidazole. Reduced FMN + Oxygen <=> Dimethylbenzimidazole + D-Erythrose 4-phosphate + H2O (R09083, EC 1.13.11.79). Catalysed by 5,6-dimethylbenzimidazole synthase: bluB (PL335_14240).
- S-(Hydroxymethyl)glutathione <=> S-Formylglutathione. S-(Hydroxymethyl)glutathione + NAD+ <=> S-Formylglutathione + NADH + H+ (R06983, EC 1.1.1.284). Catalysed by S-(hydroxymethyl)glutathione dehydrogenase / alcohol dehydrogenase: PL335_10670, PL335_11200.
- S-Formylglutathione <=> Formate. S-Formylglutathione + H2O <=> Formate + Glutathione (R00527, EC 3.1.2.12). Catalysed by S-formylglutathione hydrolase: fghA (PL335_01645).
- N-Methyl-L-glutamate <=> Formaldehyde. N-Methyl-L-glutamate + Acceptor + H2O <=> L-Glutamate + Formaldehyde + Reduced acceptor (R00609, EC 1.5.99.5). Catalysed by methylglutamate dehydrogenase subunit A: PL335_10475; methylglutamate dehydrogenase subunit B: PL335_10470; methylglutamate dehydrogenase subunit C: PL335_10465; methylglutamate dehydrogenase subunit D: PL335_10460.
- D-Galacturonate <=> D-Galactaro-1,5-lactone. D-Galacturonate + NAD+ <=> D-Galactaro-1,5-lactone + NADH + H+ (R10841, EC 1.1.1.203). Catalysed by uronate dehydrogenase: PL335_03660.
- Molybdoenzyme molybdenum cofactor <=> Guanylyl molybdenum cofactor. Molybdoenzyme molybdenum cofactor + GTP <=> Guanylyl molybdenum cofactor + Diphosphate (R11581, EC 2.7.7.77). Catalysed by molybdenum cofactor guanylyltransferase: mobA (PL335_03055).
- Molybdoenzyme molybdenum cofactor <=> Cytidylyl molybdenum cofactor. Molybdoenzyme molybdenum cofactor + CTP <=> Cytidylyl molybdenum cofactor + Diphosphate (R11582, EC 2.7.7.76). Catalysed by molybdenum cofactor cytidylyltransferase: PL335_06630, PL335_08905.
- Dopamine <=> 3,4-Dihydroxyphenylacetaldehyde. Dopamine + H2O + Oxygen <=> 3,4-Dihydroxyphenylacetaldehyde + Ammonia + Hydrogen peroxide (R04300, EC 1.4.3.21, 1.4.3.4). Catalysed by monoamine oxidase: PL335_12605, PL335_16750; primary-amine oxidase: PL335_11445.
- 3-Methoxytyramine <=> 3-Methoxy-4-hydroxyphenylacetaldehyde. 3-Methoxytyramine + H2O + Oxygen <=> 3-Methoxy-4-hydroxyphenylacetaldehyde + Hydrogen peroxide + Ammonia (R04890, EC 1.4.3.4). Catalysed by monoamine oxidase: PL335_12605, PL335_16750.
- 5-Oxoproline <=> L-Glutamate. ATP + 5-Oxoproline + 2 H2O <=> ADP + Orthophosphate + L-Glutamate (R00251, EC 3.5.2.9). Catalysed by 5-oxoprolinase (ATP-hydrolysing) subunit A: PL335_01175; 5-oxoprolinase (ATP-hydrolysing) subunit C: PL335_01180.
- Propanoate <=> Propanoyl-CoA. ATP + Propanoate + CoA <=> AMP + Diphosphate + Propanoyl-CoA (R00925, EC 6.2.1.1, 6.2.1.17). Catalysed by acetyl-CoA synthetase: PL335_05625, acs; propionyl-CoA synthetase: PL335_03485.
- Propanoate <=> Propanoyl phosphate. ATP + Propanoate <=> ADP + Propanoyl phosphate (R01353, EC 2.7.2.1). Catalysed by acetate kinase: PL335_14895.
- myo-Inositol 4-phosphate <=> myo-Inositol. myo-Inositol 4-phosphate + H2O <=> myo-Inositol + Orthophosphate (R01186, EC 3.1.3.25). Catalysed by myo-inositol-1(or 4)-monophosphatase: PL335_01770, PL335_10320.
- 4-Aminobutyraldehyde <=> 4-Aminobutanoate. 4-Aminobutyraldehyde + NADP+ + H2O <=> 4-Aminobutanoate + NADPH + H+ (R01986, EC 1.2.1.3). Catalysed by aldehyde dehydrogenase (NAD+): PL335_02045, PL335_06570, PL335_16315.
- 4-Aminobutyraldehyde <=> 4-Aminobutanoate. 4-Aminobutyraldehyde + NAD+ + H2O <=> 4-Aminobutanoate + NADH + H+ (R02549, EC 1.2.1.3). Catalysed by aldehyde dehydrogenase (NAD+): PL335_02045, PL335_06570, PL335_16315.
- N-Methylputrescine <=> 1-Methylpyrrolinium. N-Methylputrescine + Oxygen + H+ <=> 1-Methylpyrrolinium + Hydrogen peroxide + Ammonia (R04027, EC 1.4.3.21). Catalysed by primary-amine oxidase: PL335_11445.
- Putrescine <=> 4-Aminobutyraldehyde. Putrescine + Pyruvate <=> 4-Aminobutyraldehyde + L-Alanine (R08714, EC 2.6.1.113). Catalysed by putrescine---pyruvate transaminase: PL335_15295.
- Carboxyspermidine <=> Spermidine. Carboxyspermidine <=> Spermidine + CO2 (R09081, EC 4.1.1.96). Catalysed by carboxynorspermidine decarboxylase: PL335_03480.
- L-Noradrenaline <=> 3,4-Dihydroxymandelaldehyde. L-Noradrenaline + H2O + Oxygen <=> 3,4-Dihydroxymandelaldehyde + Ammonia + Hydrogen peroxide (R02532, EC 1.4.3.4). Catalysed by monoamine oxidase: PL335_12605, PL335_16750.
- 3,4-Dihydroxymandelaldehyde <=> L-Adrenaline. L-Adrenaline + H2O + Oxygen <=> 3,4-Dihydroxymandelaldehyde + Methylamine + Hydrogen peroxide (R02919, EC 1.4.3.4). Catalysed by monoamine oxidase: PL335_12605, PL335_16750.
- L-Metanephrine <=> 3-Methoxy-4-hydroxyphenylglycolaldehyde. L-Metanephrine + H2O + Oxygen <=> 3-Methoxy-4-hydroxyphenylglycolaldehyde + Hydrogen peroxide + Methylamine (R04894, EC 1.4.3.4). Catalysed by monoamine oxidase: PL335_12605, PL335_16750.
- 3,4-Dihydroxymandelaldehyde <=> 3,4-Dihydroxyphenylethyleneglycol. 3,4-Dihydroxyphenylethyleneglycol + NAD+ <=> 3,4-Dihydroxymandelaldehyde + NADH + H+ (R04880, EC 1.1.1.1). Catalysed by S-(hydroxymethyl)glutathione dehydrogenase / alcohol dehydrogenase: PL335_10670, PL335_11200.
- L-Normetanephrine <=> 3-Methoxy-4-hydroxyphenylglycolaldehyde. L-Normetanephrine + H2O + Oxygen <=> 3-Methoxy-4-hydroxyphenylglycolaldehyde + Ammonia + Hydrogen peroxide (R04893, EC 1.4.3.4). Catalysed by monoamine oxidase: PL335_12605, PL335_16750.
- Creatinine <=> Creatine. Creatinine + H2O <=> Creatine (R01884, EC 3.5.2.10). Catalysed by creatinine amidohydrolase: PL335_16560.
- Creatinine <=> N-Methylhydantoin. Creatinine + H2O <=> N-Methylhydantoin + Ammonia (R02922, EC 3.5.4.21). Catalysed by cytosine/creatinine deaminase: PL335_11990.
- N-Methylhydantoin <=> N-Carbamoylsarcosine. ATP + N-Methylhydantoin + 2 H2O <=> ADP + Orthophosphate + N-Carbamoylsarcosine (R03187, EC 3.5.2.14). Catalysed by N-methylhydantoinase A: PL335_00640; N-methylhydantoinase B: PL335_00645.
- L-Glutamate 5-semialdehyde <=> L-Glutamate. L-Glutamate 5-semialdehyde + NAD+ + H2O <=> L-Glutamate + NADH + H+ (R00245, EC 1.2.1.88). Catalysed by RHH-type transcriptional regulator, proline utilization regulon repressor / proline dehydrogenase / delta 1-pyrroline-5-carboxylate dehydrogenase: putA.
- 3'-Phosphoadenylyl sulfate <=> Adenylyl sulfate. 3'-Phosphoadenylyl sulfate + H2O <=> Adenylyl sulfate + Orthophosphate (R00508, EC 3.1.3.7). Catalysed by 3'(2'), 5'-bisphosphate nucleotidase: cysQ (PL335_00075).
- sn-Glycerol 3-phosphate <=> Glycerone phosphate. sn-Glycerol 3-phosphate + NAD+ <=> Glycerone phosphate + NADH + H+ (R00842, EC 1.1.1.94). Catalysed by glycerol-3-phosphate dehydrogenase (NAD(P)+): PL335_00525.
- sn-Glycerol 3-phosphate <=> Glycerone phosphate. sn-Glycerol 3-phosphate + NADP+ <=> Glycerone phosphate + NADPH + H+ (R00844, EC 1.1.1.94). Catalysed by glycerol-3-phosphate dehydrogenase (NAD(P)+): PL335_00525.
- sn-Glycerol 3-phosphate <=> Glycerol. ATP + Glycerol <=> ADP + sn-Glycerol 3-phosphate (R00847, EC 2.7.1.30). Catalysed by glycerol kinase: glpK (PL335_16120), glpK (PL335_16800).
- sn-Glycerol 3-phosphate <=> Glycerone phosphate. sn-Glycerol 3-phosphate + FAD <=> Glycerone phosphate + FADH2 (R00848, EC 1.1.5.3). Catalysed by glycerol-3-phosphate dehydrogenase: glpD (PL335_16155).
- sn-Glycerol 3-phosphate <=> 1-Acyl-sn-glycerol 3-phosphate. Acyl phosphate + sn-Glycerol 3-phosphate <=> 1-Acyl-sn-glycerol 3-phosphate + Orthophosphate (R12241, EC 2.3.1.275). Catalysed by acyl phosphate:glycerol-3-phosphate acyltransferase: plsY (PL335_02965).
- N-Acetyl-D-glucosamine 6-phosphate <=> D-Glucosamine 6-phosphate. N-Acetyl-D-glucosamine 6-phosphate + H2O <=> D-Glucosamine 6-phosphate + Acetate (R02059, EC 3.5.1.25). Catalysed by N-acetylglucosamine-6-phosphate deacetylase: nagA (PL335_14875).
- CDP-diacylglycerol <=> Phosphatidylglycerophosphate. CDP-diacylglycerol + sn-Glycerol 3-phosphate <=> CMP + Phosphatidylglycerophosphate (R01801, EC 2.7.8.5). Catalysed by CDP-diacylglycerol---glycerol-3-phosphate 3-phosphatidyltransferase: pgsA (PL335_02915).
- Phosphatidylglycerophosphate <=> Phosphatidylglycerol. Phosphatidylglycerophosphate + H2O <=> Phosphatidylglycerol + Orthophosphate (R02029, EC 3.1.3.27). Catalysed by phosphatidylglycerophosphatase A: PL335_06990.
- Cardiolipin <=> Phosphatidylglycerol. 2 Phosphatidylglycerol <=> Cardiolipin + Glycerol (R07390, EC 2.7.8.-). Catalysed by cardiolipin synthase A/B: PL335_08600.
- D-Glucose 6-phosphate <=> D-Glucose. ATP + D-Glucose <=> ADP + D-Glucose 6-phosphate (R00299, EC 2.7.1.2). Catalysed by glucokinase: PL335_11210.
- D-Glucose 6-phosphate <=> D-Fructose 6-phosphate (R00771, EC 5.3.1.9). Catalysed by glucose-6-phosphate isomerase: pgi.
- D-Ornithine <=> 5-Amino-2-oxopentanoic acid. D-Ornithine + 2-Oxo acid <=> 5-Amino-2-oxopentanoic acid + D-Amino acid (R02459, EC 2.6.1.21). Catalysed by D-alanine transaminase: PL335_14625.
- Glutathione <=> Cys-Gly. Glutathione + H2O <=> Cys-Gly + L-Glutamate (R00494, EC 3.4.19.13). Catalysed by gamma-glutamyltranspeptidase / glutathione hydrolase: PL335_01910, PL335_11565, PL335_16105, PL335_16255.
